# Selenocompound metabolism - Burkholderia mallei 2000031063
KEGG pathway bmai00450
Organism: Burkholderia mallei 2000031063 (Prokaryotes > Bacteria > Betaproteobacteria > Burkholderia)
Projected from a reference pathway through KEGG orthologs, so not all of it need apply to this organism.
Class: Metabolism > Metabolism of other amino acids

Reactions:
- L-Selenocysteine => L-Alanine + Hydrogen selenide. L-Selenocysteine + Reduced acceptor <=> Hydrogen selenide + L-Alanine + Acceptor (R03599, EC 4.4.1.16). Catalysed by cysteine desulfurase / selenocysteine lyase: DM57_08975, DM57_2625.
- Hydrogen selenide => Selenophosphoric acid. ATP + Hydrogen selenide + H2O <=> AMP + Selenophosphoric acid + Orthophosphate (R03595, EC 2.7.9.3). Catalysed by selenide, water dikinase: DM57_08515.
- L-Seryl-tRNA(Sec) + Selenophosphoric acid => L-Selenocysteinyl-tRNA(Sec). L-Seryl-tRNA(Sec) + Selenophosphoric acid <=> L-Selenocysteinyl-tRNA(Sec) + Orthophosphate (R08219, EC 2.9.1.1). Catalysed by L-seryl-tRNA(Ser) seleniumtransferase: DM57_07580.
- Selenate => Adenylyl selenate. ATP + Selenate <=> Diphosphate + Adenylyl selenate (R04929, EC 2.7.7.4). Catalysed by sulfate adenylyltransferase subunit 1: DM57_2670; sulfate adenylyltransferase subunit 2: DM57_2669, DM57_443.
- L-Selenocystathionine => Selenohomocysteine. L-Selenocystathionine + H2O <=> Selenohomocysteine + Ammonia + Pyruvate (R04941, EC 4.4.1.13). Catalysed by cysteine-S-conjugate beta-lyase: DM57_3093.
- Selenohomocysteine => L-Selenomethionine. Selenohomocysteine + 5-Methyltetrahydropteroyltri-L-glutamate <=> L-Selenomethionine + Tetrahydropteroyltri-L-glutamate (R09365, EC 2.1.1.13, 2.1.1.14). Catalysed by 5-methyltetrahydrofolate--homocysteine methyltransferase: DM57_2099, DM57_2100; 5-methyltetrahydropteroyltriglutamate--homocysteine methyltransferase: DM57_2488.
- L-Selenomethionine => Methaneselenol. L-Selenomethionine + H2O <=> Methaneselenol + Ammonia + 2-Oxobutanoate (R04770, EC 4.4.1.11). Catalysed by methionine-gamma-lyase: DM57_10460.
- L-Selenomethionine => Selenomethionyl-tRNA(Met). ATP + L-Selenomethionine + tRNA(Met) <=> AMP + Diphosphate + Selenomethionyl-tRNA(Met) (R04773, EC 6.1.1.10). Catalysed by methionyl-tRNA synthetase: DM57_2709.
- Selenite => Hydrogen selenide. Hydrogen selenide + 3 NADP+ + 3 H2O <=> Selenite + 3 NADPH + 5 H+ (R03596, EC 1.8.1.9). Catalysed by thioredoxin reductase (NADPH): DM57_906.
- Methylselenic acid => Methaneselenol. 2 NADPH + 2 H+ + Methylselenic acid <=> 2 NADP+ + 2 H2O + Methaneselenol (R09372, EC 1.8.1.9). Catalysed by thioredoxin reductase (NADPH): DM57_906.
